Cardiolipin Biosynthesis CL(18:4(6Z,9Z,12Z,15Z)/14:0/18:1(9Z)/18:4(6Z,9Z,12Z,15Z)) (SMP0218913)

Organism: Homo sapiens
Category: Metabolite Pathway / Metabolic

Description
Cardiolipin (CL) is an important component of the inner mitochondrial membrane where it constitutes about 20% of the total lipid composition. It is essential for the optimal function of numerous enzymes that are involved in mitochondrial energy metabolism (Wikipedia). Cardiolipin biosynthesis occurs mainly in the mitochondria, but there also exists an alternative synthesis route for CDP-diacylglycerol that takes place in the endoplasmic reticulum. This second route may supplement this pathway. All membrane-localized enzymes are coloured dark green in the image. First, dihydroxyacetone phosphate (or glycerone phosphate) from glycolysis is used by the cytosolic enzyme glycerol-3-phosphate dehydrogenase [NAD(+)] to synthesize sn-glycerol 3-phosphate. Second, the mitochondrial outer membrane enzyme glycerol-3-phosphate acyltransferase esterifies an acyl-group to the sn-1 position of sn-glycerol 3-phosphate to form 1-acyl-sn-glycerol 3-phosphate (lysophosphatidic acid or LPA). Third, the enzyme 1-acyl-sn-glycerol-3-phosphate acyltransferase converts LPA into phosphatidic acid (PA or 1,2-diacyl-sn-glycerol 3-phosphate) by esterifying an acyl-group to the sn-2 position of the glycerol backbone. PA is then transferred to the inner mitochondrial membrane to continue cardiolipin synthesis. Fourth, magnesium-dependent phosphatidate cytidylyltransferase catalyzes the conversion of PA into CDP-diacylglycerol. Fifth, CDP-diacylglycerol--glycerol-3-phosphate 3-phosphatidyltransferase synthesizes phosphatidylglycerophosphate (PGP). Sixth, phosphatidylglycerophosphatase and protein-tyrosine phosphatase dephosphorylates PGP to form phosphatidylglycerol (PG). Last, cardiolipin synthase catalyzes the synthesis of cardiolipin by transferring a phosphatidyl group from a second CDP-diacylglycerol to PG. It requires a divalent metal cation cofactor.

References
PMID 16678169, PMID 21173190, PMID 22409430, PMID 16460752, PMID 24549054, PMID 7772607, PMID 14702039, PMID 17974005